One subsystem of SRR9206468.asm1 (Gibbons-Lab/2021_microbiome_course_data), a genome-scale metabolic model of an organism or community that the file does not name: 28 reactions and 42 genes.
The model file names no subsystems; reactions are grouped by the subsystem or pathway that their identifiers have in BiGG, VMH, KEGG or MetaCyc, so a group may be only a fragment of its pathway.

1. Alcohol dehydrogenase (ethanol, NADP), EC 1.1.1.1, 1.1.1.184, 1.1.1.2, 1.1.1.21, 1.1.1.71
   Ethanol + NADP+ <-> Acetaldehyde + H+ + NADPH  (cytosol)
   Genes: k141_95_8

2. Enolase, EC 4.2.1.11
   D-Glycerate 2-phosphate <-> H2O + Phosphoenolpyruvate  (cytosol)
   Genes: k141_118_21

3. Pyruvate kinase, EC 2.7.1.40
   ADP + H+ + Phosphoenolpyruvate -> ATP + Pyruvate  (cytosol)
   Genes: k141_133_93 or k141_94_86

4. L-lactate dehydrogenase, EC 1.1.1.27
   L-Lactate + NAD+ <-> H+ + NADH + Pyruvate  (cytosol)
   Genes: k141_17_10

5. Pyruvate dehydrogenase, EC 1.2.1.51, 1.2.4.1, 1.8.1.4, 2.3.1.12
   CoA + NAD+ + Pyruvate -> Acetyl-CoA + CO2 + NADH  (cytosol)
   Genes: k141_121_40 or k141_74_25 or (k141_14_249 and k141_74_25) or (k141_14_249 and k141_80_28)

6. Pyruvate-ferredoxin oxidoreductase, EC 1.2.7.1, 1.2.7.11
   CoA + 2 Oxidized ferredoxin + Pyruvate -> Acetyl-CoA + CO2 + 2 Reduced ferredoxin + H+  (cytosol)
   Genes: k141_127_5 or (k141_127_5 and k141_14_259 and k141_14_260 and k141_14_262)

7. Glucose-1-phosphatase, EC 3.1.3.10
   D-Glucose 1-phosphate + H2O -> D-Glucose + Phosphate  (cytosol)
   Genes: k141_46_166 or k141_94_80

8. Aldose 1-epimerase (glucose)
   D-Glucose (glc__bD_c) <-> D-Glucose (glc__D_c)  (cytosol)
   Genes: k141_123_33

9. Hexokinase (D-glucose:ATP), EC 2.7.1.1, 2.7.1.2
   ATP + D-Glucose -> ADP + D-Glucose 6-phosphate + H+  (cytosol)
   Genes: k141_14_21 or k141_28_67

10. Glucose-6-phosphate phosphatase, EC 3.1.3.58, 3.1.3.9
   D-Glucose 6-phosphate + H2O -> D-Glucose + Phosphate  (cytosol)
   Genes: k141_14_236

11. Glucose-6-phosphate isomerase, EC 5.3.1.9
   D-Glucose 6-phosphate <-> D-Fructose 6-phosphate  (cytosol)
   Genes: k141_69_47

12. Glucose 6 phosphate isomerase, EC 5.3.1.9
   Beta D glucose 6 phosphate <-> D-Fructose 6-phosphate  (cytosol)
   Genes: k141_69_47

13. Phosphofructokinase, EC 2.7.1.11
   ATP + D-Fructose 6-phosphate -> ADP + D-Fructose 1,6-bisphosphate + H+  (cytosol)
   Genes: k141_14_246 or k141_69_110 or k141_94_84

14. Fructose-bisphosphate aldolase, EC 4.1.2.13
   D-Fructose 1,6-bisphosphate <-> Dihydroxyacetone phosphate + Glyceraldehyde 3-phosphate  (cytosol)
   Genes: k141_118_47 or k141_125_37

15. Triose-phosphate isomerase, EC 5.3.1.1
   Dihydroxyacetone phosphate <-> Glyceraldehyde 3-phosphate  (cytosol)
   Genes: k141_120_4 or k141_125_23

16. Glyceraldehyde-3-phosphate dehydrogenase, EC 1.2.1.12, 1.2.1.59
   Glyceraldehyde 3-phosphate + NAD+ + Phosphate <-> 3-Phospho-D-glyceroyl phosphate + H+ + NADH  (cytosol)
   Genes: k141_57_10

17. Phosphoglycerate kinase, EC 2.7.2.3
   3-Phospho-D-glycerate + ATP <-> 3-Phospho-D-glyceroyl phosphate + ADP  (cytosol)
   Genes: k141_125_23

18. Fructose-bisphosphatase, EC 3.1.3.11
   D-Fructose 1,6-bisphosphate + H2O -> D-Fructose 6-phosphate + Phosphate  (cytosol)
   Genes: k141_123_42 or k141_133_140 or k141_136_20 or k141_94_80

19. Glucose-6-phosphateisomerase,glycosome
   Alpha-D-glucose 6 phosphate <-> D-Fructose 6-phosphate  (cytosol)
   Genes: k141_69_47

20. Phosphofructokinase (ppi-dependent, EC 2.7.1.90
   D-Fructose 1,6-bisphosphate + H+ + Phosphate -> D-Fructose 6-phosphate + Diphosphate  (cytosol)
   Genes: k141_14_246

21. Glycine-cleavage complex, EC 1.8.1.4
   Dihydrolipolprotein H2S2X + NAD+ -> H+ + Lipoylprotein S2X + NADH  (cytosol)
   Genes: k141_74_25 or k141_80_28 or (k141_28_50 and k141_46_55 and k141_74_25)

22. Glucose-1-phosphate adenylyltransferase, EC 2.7.7.27
   ATP + D-Glucose 1-phosphate + H+ -> ADPglucose + Diphosphate  (cytosol)
   Genes: k141_118_44 or k141_69_151

23. Glucokinase/hexokinase (glc-A)
   ATP + Alpha D-glucose -> ADP + Alpha-D-glucose 6 phosphate + H+  (cytosol)
   Genes: k141_14_21

24. Phosphoglucomutase, EC 5.4.2.2, 5.4.2.5
   D-Glucose 1-phosphate <-> Alpha-D-glucose 6 phosphate  (cytosol)
   Genes: k141_121_35

25. Phosphoenolpyruvate carboxykinase (GTP), EC 4.1.1.32
   GTP + Oxaloacetate -> CO2 + GDP + Phosphoenolpyruvate  (cytosol)
   Genes: k141_133_151

26. Phosphoglycerate mutase, EC 5.4.2.1, 5.4.2.11, 5.4.2.12
   D-Glycerate 2-phosphate <-> 3-Phospho-D-glycerate  (cytosol)
   Genes: k141_118_48 or k141_130_11 or k141_94_146

27. 1,4-alpha-glucan branching enzyme (glycogen -> bglycogen), EC 2.4.1.18
   Glycogen C6H10O5 -> Branching glycogen  (cytosol)
   Genes: k141_102_6

28. Glycogen debranching enzyme (bglycogen -> glycogen), EC 2.4.1.18
   Branching glycogen -> Glycogen C6H10O5  (cytosol)
   Genes: k141_29_12

Subsystem: Glycolysis / Gluconeogenesis